glycolysis III (from glucose) in an organism or community that the file does not name
Subsystem of output_orthofinder_from_HS (PaulineGHG/aucomana), a genome-scale metabolic model of an organism or community that the file does not name. It holds 11 reactions and 16 genes.

1. phosphopyruvate hydratase (2PGADEHYDRAT-RXN)
   2-phospho-D-glycerate ⇌ H2O + phosphoenolpyruvate  (cytosol)
   Genes: LF82_0562

2. pyruvate kinase I (PEPDEPHOS-RXN)
   H+ + phosphoenolpyruvate + ADP → pyruvate + ATP  (cytosol)
   Genes: (LF82_1789) or (LF82_1790)

3. 2,3-bisphosphoglycerate-dependent phosphoglycerate mutase (3PGAREARR-RXN)
   2-phospho-D-glycerate ⇌ 3-phospho-D-glycerate  (cytosol)
   Genes: (LF82_0917) or (LF82_0916)

4. phosphoglycerate kinase (PHOSGLYPHOS-RXN)
   3-phospho-D-glycerate + ATP ⇌ 3-phospho-D-glyceroyl phosphate + ADP  (cytosol)
   Genes: LF82_1630

5. glyceraldehyde-3-phosphate dehydrogenase (phosphorylating) (GAPOXNPHOSPHN-RXN)
   D-glyceraldehyde 3-phosphate + phosphate + NAD+ ⇌ 3-phospho-D-glyceroyl phosphate + NADH + H+  (cytosol)
   Genes: (LF82_0802) or (LF82_0801)

6. 2,3-bisphosphoglycerate-dependent phosphoglycerate mutase (RXN-15513)
   2-phospho-D-glycerate ⇌ 3-phospho-D-glycerate  (cytosol)
   Genes: (LF82_0917) or (LF82_0916)

7. glucokinase (GLUCOKIN-RXN)
   D-glucopyranose + ATP → D-glucopyranose 6-phosphate + ADP + H+  (cytosol)
   Genes: LF82_0842

8. glucose-6-phosphate isomerase (PGLUCISOM-RXN)
   D-glucopyranose 6-phosphate ⇌ β-D-fructofuranose 6-phosphate  (cytosol)
   Genes: LF82_1629

9. 6-phosphofructokinase (6PFRUCTPHOS-RXN)
   ATP + β-D-fructofuranose 6-phosphate → H+ + ADP + β-D-fructose 1,6-bisphosphate  (cytosol)
   Genes: (LF82_1619) or (LF82_1620)

10. fructose-bisphosphate aldolase, class II family (F16ALDOLASE-RXN)
   β-D-fructose 1,6-bisphosphate ⇌ glycerone phosphate + D-glyceraldehyde 3-phosphate  (cytosol)
   Genes: (LF82_0623) or (LF82_0624) or (LF82_2895)

11. triosephosphate isomerase (TRIOSEPISOMERIZATION-RXN)
   D-glyceraldehyde 3-phosphate ⇌ glycerone phosphate  (cytosol)
   Genes: LF82_2292

Genes: LF82_0562, LF82_0917, LF82_0916, LF82_1619, LF82_1620, LF82_0623, LF82_0624, LF82_2895, LF82_0802, LF82_0801, LF82_0842, LF82_1789, LF82_1790, LF82_1629, LF82_1630, LF82_2292